Metabolic pathways - Phaeobacter inhibens 2.10 (part 1 of 9)
KEGG pathway pgl01100
Organism: Phaeobacter inhibens 2.10 (Prokaryotes > Bacteria > Alphaproteobacteria > Phaeobacter)
The steps and any description are KEGG's general ones. This genome's genes are matched to them by orthology.
Class: Pathway map

## Fatty acid biosynthesis, elongation (module M00083, complete in this genome)
Step 1: Acetyl-[acyl-carrier protein] + Malonyl-[acyl-carrier protein] <=> Acetoacetyl-[acp]. Acetyl-[acyl-carrier protein] + Malonyl-[acyl-carrier protein] <=> Acetoacetyl-[acp] + CO2 + Acyl-carrier protein (R04355, EC 2.3.1.179, 2.3.1.41). Catalysed by 3-oxoacyl-[acyl-carrier-protein] synthase I: fabB (PGA2_c04200); 3-oxoacyl-[acyl-carrier-protein] synthase II: fabF2 (PGA2_c17590).
Step 2: Acetoacetyl-[acp] <=> (3R)-3-Hydroxybutanoyl-[acyl-carrier protein]. (3R)-3-Hydroxybutanoyl-[acyl-carrier protein] + NADP+ <=> Acetoacetyl-[acp] + NADPH + H+ (R04533, EC 1.1.1.100). Catalysed by 3-oxoacyl-[acyl-carrier protein] reductase: PGA2_c00720, PGA2_c10500, fabG (PGA2_c17630).
Step 3: (3R)-3-Hydroxybutanoyl-[acyl-carrier protein] <=> But-2-enoyl-[acyl-carrier protein]. (3R)-3-Hydroxybutanoyl-[acyl-carrier protein] <=> But-2-enoyl-[acyl-carrier protein] + H2O (R04428, EC 4.2.1.59). Catalysed by 3-hydroxyacyl-[acyl-carrier protein] dehydratase / trans-2-decenoyl-[acyl-carrier protein] isomerase: fabA (PGA2_c04210); 3-hydroxyacyl-[acyl-carrier-protein] dehydratase: fabZ (PGA2_c14190).
Step 4: But-2-enoyl-[acyl-carrier protein] <=> Butyryl-[acp]. Butyryl-[acp] + NAD+ <=> But-2-enoyl-[acyl-carrier protein] + NADH + H+ (R04429, EC 1.3.1.9). Catalysed by enoyl-[acyl-carrier protein] reductase I: fabI1 (PGA2_c04190), fabI2 (PGA2_c16630). Alternatively: Butyryl-[acp] + NADP+ <=> But-2-enoyl-[acyl-carrier protein] + NADPH + H+ (R04430, EC 1.3.1.10). Catalysed by enoyl-[acyl-carrier protein] reductase I: fabI1, fabI2.
Step 5: Butyryl-[acp] + Malonyl-[acyl-carrier protein] <=> 3-Oxohexanoyl-[acp]. Butyryl-[acp] + Malonyl-[acyl-carrier protein] <=> 3-Oxohexanoyl-[acp] + CO2 + Acyl-carrier protein (R04952, EC 2.3.1.179, 2.3.1.41). Catalysed by 3-oxoacyl-[acyl-carrier-protein] synthase I: fabB; 3-oxoacyl-[acyl-carrier-protein] synthase II: fabF2.
Step 6: 3-Oxohexanoyl-[acp] <=> (3R)-3-Hydroxyhexanoyl-[acyl-carrier protein]. (3R)-3-Hydroxyhexanoyl-[acyl-carrier protein] + NADP+ <=> 3-Oxohexanoyl-[acp] + NADPH + H+ (R04953, EC 1.1.1.100). Catalysed by 3-oxoacyl-[acyl-carrier protein] reductase: PGA2_c00720, PGA2_c10500, fabG.
Step 7: (3R)-3-Hydroxyhexanoyl-[acyl-carrier protein] <=> trans-Hex-2-enoyl-[acp]. (3R)-3-Hydroxyhexanoyl-[acyl-carrier protein] <=> trans-Hex-2-enoyl-[acp] + H2O (R04954, EC 4.2.1.59). Catalysed by 3-hydroxyacyl-[acyl-carrier protein] dehydratase / trans-2-decenoyl-[acyl-carrier protein] isomerase: fabA; 3-hydroxyacyl-[acyl-carrier-protein] dehydratase: fabZ.
Step 8: trans-Hex-2-enoyl-[acp] <=> Hexanoyl-[acp]. Hexanoyl-[acp] + NAD+ <=> trans-Hex-2-enoyl-[acp] + NADH + H+ (R04955, EC 1.3.1.9). Catalysed by enoyl-[acyl-carrier protein] reductase I: fabI1, fabI2. Alternatively: Hexanoyl-[acp] + NADP+ <=> trans-Hex-2-enoyl-[acp] + NADPH + H+ (R04956, EC 1.3.1.10). Catalysed by enoyl-[acyl-carrier protein] reductase I: fabI1, fabI2.
Step 9: Hexanoyl-[acp] + Malonyl-[acyl-carrier protein] <=> 3-Oxooctanoyl-[acp]. Hexanoyl-[acp] + Malonyl-[acyl-carrier protein] <=> 3-Oxooctanoyl-[acp] + CO2 + Acyl-carrier protein (R04957, EC 2.3.1.179, 2.3.1.41). Catalysed by 3-oxoacyl-[acyl-carrier-protein] synthase I: fabB; 3-oxoacyl-[acyl-carrier-protein] synthase II: fabF2.
Step 10: 3-Oxooctanoyl-[acp] <=> (3R)-3-Hydroxyoctanoyl-[acyl-carrier protein]. (3R)-3-Hydroxyoctanoyl-[acyl-carrier protein] + NADP+ <=> 3-Oxooctanoyl-[acp] + NADPH + H+ (R04536, EC 1.1.1.100). Catalysed by 3-oxoacyl-[acyl-carrier protein] reductase: PGA2_c00720, PGA2_c10500, fabG.
Step 11: (3R)-3-Hydroxyoctanoyl-[acyl-carrier protein] <=> trans-Oct-2-enoyl-[acp]. (3R)-3-Hydroxyoctanoyl-[acyl-carrier protein] <=> trans-Oct-2-enoyl-[acp] + H2O (R04537, EC 4.2.1.59). Catalysed by 3-hydroxyacyl-[acyl-carrier protein] dehydratase / trans-2-decenoyl-[acyl-carrier protein] isomerase: fabA; 3-hydroxyacyl-[acyl-carrier-protein] dehydratase: fabZ.
Step 12: trans-Oct-2-enoyl-[acp] <=> Octanoyl-[acp]. Octanoyl-[acp] + NAD+ <=> trans-Oct-2-enoyl-[acp] + NADH + H+ (R04958, EC 1.3.1.9). Catalysed by enoyl-[acyl-carrier protein] reductase I: fabI1, fabI2. Alternatively: Octanoyl-[acp] + NADP+ <=> trans-Oct-2-enoyl-[acp] + NADPH + H+ (R04959, EC 1.3.1.10). Catalysed by enoyl-[acyl-carrier protein] reductase I: fabI1, fabI2.
Step 13: Octanoyl-[acp] + Malonyl-[acyl-carrier protein] <=> 3-Oxodecanoyl-[acp]. Octanoyl-[acp] + Malonyl-[acyl-carrier protein] <=> 3-Oxodecanoyl-[acp] + CO2 + Acyl-carrier protein (R04960, EC 2.3.1.179, 2.3.1.41). Catalysed by 3-oxoacyl-[acyl-carrier-protein] synthase I: fabB; 3-oxoacyl-[acyl-carrier-protein] synthase II: fabF2.
Step 14: 3-Oxodecanoyl-[acp] <=> (3R)-3-Hydroxydecanoyl-[acyl-carrier protein]. (3R)-3-Hydroxydecanoyl-[acyl-carrier protein] + NADP+ <=> 3-Oxodecanoyl-[acp] + NADPH (R04534, EC 1.1.1.100). Catalysed by 3-oxoacyl-[acyl-carrier protein] reductase: PGA2_c00720, PGA2_c10500, fabG.
Step 15: (3R)-3-Hydroxydecanoyl-[acyl-carrier protein] <=> trans-Dec-2-enoyl-[acp]. (3R)-3-Hydroxydecanoyl-[acyl-carrier protein] <=> trans-Dec-2-enoyl-[acp] + H2O (R04535, EC 4.2.1.59). Catalysed by 3-hydroxyacyl-[acyl-carrier protein] dehydratase / trans-2-decenoyl-[acyl-carrier protein] isomerase: fabA; 3-hydroxyacyl-[acyl-carrier-protein] dehydratase: fabZ.
Step 16: trans-Dec-2-enoyl-[acp] <=> Decanoyl-[acp]. Decanoyl-[acp] + NAD+ <=> trans-Dec-2-enoyl-[acp] + NADH + H+ (R04961, EC 1.3.1.9). Catalysed by enoyl-[acyl-carrier protein] reductase I: fabI1, fabI2. Alternatively: Decanoyl-[acp] + NADP+ <=> trans-Dec-2-enoyl-[acp] + NADPH + H+ (R04962, EC 1.3.1.10). Catalysed by enoyl-[acyl-carrier protein] reductase I: fabI1, fabI2.
Step 17: Decanoyl-[acp] + Malonyl-[acyl-carrier protein] <=> 3-Oxododecanoyl-[acp]. Decanoyl-[acp] + Malonyl-[acyl-carrier protein] <=> 3-Oxododecanoyl-[acp] + CO2 + Acyl-carrier protein (R04963, EC 2.3.1.179, 2.3.1.41). Catalysed by 3-oxoacyl-[acyl-carrier-protein] synthase I: fabB; 3-oxoacyl-[acyl-carrier-protein] synthase II: fabF2.
Step 18: 3-Oxododecanoyl-[acp] <=> (3R)-3-Hydroxydodecanoyl-[acyl-carrier protein]. (3R)-3-Hydroxydodecanoyl-[acyl-carrier protein] + NADP+ <=> 3-Oxododecanoyl-[acp] + NADPH + H+ (R04964, EC 1.1.1.100). Catalysed by 3-oxoacyl-[acyl-carrier protein] reductase: PGA2_c00720, PGA2_c10500, fabG.
Step 19: (3R)-3-Hydroxydodecanoyl-[acyl-carrier protein] <=> trans-Dodec-2-enoyl-[acp]. (3R)-3-Hydroxydodecanoyl-[acyl-carrier protein] <=> trans-Dodec-2-enoyl-[acp] + H2O (R04965, EC 4.2.1.59). Catalysed by 3-hydroxyacyl-[acyl-carrier protein] dehydratase / trans-2-decenoyl-[acyl-carrier protein] isomerase: fabA; 3-hydroxyacyl-[acyl-carrier-protein] dehydratase: fabZ.
Step 20: trans-Dodec-2-enoyl-[acp] <=> Dodecanoyl-[acyl-carrier protein]. Dodecanoyl-[acyl-carrier protein] + NAD+ <=> trans-Dodec-2-enoyl-[acp] + NADH + H+ (R04724, EC 1.3.1.9). Catalysed by enoyl-[acyl-carrier protein] reductase I: fabI1, fabI2. Alternatively: Dodecanoyl-[acyl-carrier protein] + NADP+ <=> trans-Dodec-2-enoyl-[acp] + NADPH + H+ (R04725, EC 1.3.1.10). Catalysed by enoyl-[acyl-carrier protein] reductase I: fabI1, fabI2.
Step 21: Dodecanoyl-[acyl-carrier protein] + Malonyl-[acyl-carrier protein] <=> 3-Oxotetradecanoyl-[acp]. Dodecanoyl-[acyl-carrier protein] + Malonyl-[acyl-carrier protein] <=> 3-Oxotetradecanoyl-[acp] + CO2 + Acyl-carrier protein (R04726, EC 2.3.1.179, 2.3.1.41). Catalysed by 3-oxoacyl-[acyl-carrier-protein] synthase I: fabB; 3-oxoacyl-[acyl-carrier-protein] synthase II: fabF2.
Step 22: 3-Oxotetradecanoyl-[acp] <=> (3R)-3-Hydroxytetradecanoyl-[acyl-carrier protein]. (3R)-3-Hydroxytetradecanoyl-[acyl-carrier protein] + NADP+ <=> 3-Oxotetradecanoyl-[acp] + NADPH + H+ (R04566, EC 1.1.1.100). Catalysed by 3-oxoacyl-[acyl-carrier protein] reductase: PGA2_c00720, PGA2_c10500, fabG.
Step 23: (3R)-3-Hydroxytetradecanoyl-[acyl-carrier protein] <=> trans-Tetradec-2-enoyl-[acp]. (3R)-3-Hydroxytetradecanoyl-[acyl-carrier protein] <=> trans-Tetradec-2-enoyl-[acp] + H2O (R04568, EC 4.2.1.59). Catalysed by 3-hydroxyacyl-[acyl-carrier protein] dehydratase / trans-2-decenoyl-[acyl-carrier protein] isomerase: fabA; 3-hydroxyacyl-[acyl-carrier-protein] dehydratase: fabZ.
Step 24: trans-Tetradec-2-enoyl-[acp] <=> Tetradecanoyl-[acp]. Tetradecanoyl-[acp] + NAD+ <=> trans-Tetradec-2-enoyl-[acp] + NADH + H+ (R04966, EC 1.3.1.9). Catalysed by enoyl-[acyl-carrier protein] reductase I: fabI1, fabI2. Alternatively: Tetradecanoyl-[acp] + NADP+ <=> trans-Tetradec-2-enoyl-[acp] + NADPH + H+ (R04967, EC 1.3.1.10). Catalysed by enoyl-[acyl-carrier protein] reductase I: fabI1, fabI2.
Step 25: Tetradecanoyl-[acp] + Malonyl-[acyl-carrier protein] <=> 3-Oxohexadecanoyl-[acp]. Tetradecanoyl-[acp] + Malonyl-[acyl-carrier protein] <=> 3-Oxohexadecanoyl-[acp] + CO2 + Acyl-carrier protein (R04968, EC 2.3.1.179, 2.3.1.41). Catalysed by 3-oxoacyl-[acyl-carrier-protein] synthase I: fabB; 3-oxoacyl-[acyl-carrier-protein] synthase II: fabF2.
Step 26: 3-Oxohexadecanoyl-[acp] <=> (3R)-3-Hydroxypalmitoyl-[acyl-carrier protein]. (3R)-3-Hydroxypalmitoyl-[acyl-carrier protein] + NADP+ <=> 3-Oxohexadecanoyl-[acp] + NADPH + H+ (R04543, EC 1.1.1.100). Catalysed by 3-oxoacyl-[acyl-carrier protein] reductase: PGA2_c00720, PGA2_c10500, fabG.
Step 27: (3R)-3-Hydroxypalmitoyl-[acyl-carrier protein] <=> trans-Hexadec-2-enoyl-[acp]. (3R)-3-Hydroxypalmitoyl-[acyl-carrier protein] <=> trans-Hexadec-2-enoyl-[acp] + H2O (R04544, EC 4.2.1.59). Catalysed by 3-hydroxyacyl-[acyl-carrier protein] dehydratase / trans-2-decenoyl-[acyl-carrier protein] isomerase: fabA; 3-hydroxyacyl-[acyl-carrier-protein] dehydratase: fabZ.
Step 28: trans-Hexadec-2-enoyl-[acp] <=> Hexadecanoyl-[acp]. Hexadecanoyl-[acp] + NAD+ <=> trans-Hexadec-2-enoyl-[acp] + NADH + H+ (R04969, EC 1.3.1.9). Catalysed by enoyl-[acyl-carrier protein] reductase I: fabI1, fabI2. Alternatively: Hexadecanoyl-[acp] + NADP+ <=> trans-Hexadec-2-enoyl-[acp] + NADPH + H+ (R04970, EC 1.3.1.10). Catalysed by enoyl-[acyl-carrier protein] reductase I: fabI1, fabI2.

## beta-Oxidation (module M00087, complete in this genome)
Step 1: Palmitoyl-CoA <=> trans-Hexadec-2-enoyl-CoA. Palmitoyl-CoA + FAD <=> trans-Hexadec-2-enoyl-CoA + FADH2 (R01279, EC 1.3.8.7). Catalysed by acyl-CoA dehydrogenase: PGA2_c05140, PGA2_c12050, PGA2_c13710, acdA3 (PGA2_c32430).
Step 2: trans-Hexadec-2-enoyl-CoA <=> (S)-3-Hydroxyhexadecanoyl-CoA. (S)-3-Hydroxyhexadecanoyl-CoA <=> trans-Hexadec-2-enoyl-CoA + H2O (R04738, EC 4.2.1.17). Catalysed by 3-hydroxyacyl-CoA dehydrogenase / enoyl-CoA hydratase / 3-hydroxybutyryl-CoA epimerase: fadJ (PGA2_c12020).
Step 3: (S)-3-Hydroxyhexadecanoyl-CoA <=> 3-Oxopalmitoyl-CoA. (S)-3-Hydroxyhexadecanoyl-CoA + NAD+ <=> 3-Oxopalmitoyl-CoA + NADH + H+ (R04737, EC 1.1.1.35). Catalysed by 3-hydroxyacyl-CoA dehydrogenase / enoyl-CoA hydratase / 3-hydroxybutyryl-CoA epimerase: fadJ; 3-hydroxyacyl-CoA dehydrogenase: PGA2_c03660.
Step 4: 3-Oxopalmitoyl-CoA <=> Tetradecanoyl-CoA + Acetyl-CoA. Tetradecanoyl-CoA + Acetyl-CoA <=> CoA + 3-Oxopalmitoyl-CoA (R03991, EC 2.3.1.16). Catalysed by acetyl-CoA acyltransferase: fadA1 (PGA2_c03670).
Step 5: Tetradecanoyl-CoA <=> trans-Tetradec-2-enoyl-CoA. Tetradecanoyl-CoA + FAD <=> trans-Tetradec-2-enoyl-CoA + FADH2 (R03990, EC 1.3.8.7). Catalysed by acyl-CoA dehydrogenase: PGA2_c05140, PGA2_c12050, PGA2_c13710, acdA3.
Step 6: trans-Tetradec-2-enoyl-CoA <=> (S)-3-Hydroxytetradecanoyl-CoA. (S)-3-Hydroxytetradecanoyl-CoA <=> trans-Tetradec-2-enoyl-CoA + H2O (R04740, EC 4.2.1.17). Catalysed by 3-hydroxyacyl-CoA dehydrogenase / enoyl-CoA hydratase / 3-hydroxybutyryl-CoA epimerase: fadJ.
Step 7: (S)-3-Hydroxytetradecanoyl-CoA <=> 3-Oxotetradecanoyl-CoA. (S)-3-Hydroxytetradecanoyl-CoA + NAD+ <=> 3-Oxotetradecanoyl-CoA + NADH (R04739, EC 1.1.1.35). Catalysed by 3-hydroxyacyl-CoA dehydrogenase / enoyl-CoA hydratase / 3-hydroxybutyryl-CoA epimerase: fadJ; 3-hydroxyacyl-CoA dehydrogenase: PGA2_c03660.
Step 8: 3-Oxotetradecanoyl-CoA <=> Lauroyl-CoA + Acetyl-CoA. Lauroyl-CoA + Acetyl-CoA <=> CoA + 3-Oxotetradecanoyl-CoA (R03858, EC 2.3.1.16). Catalysed by acetyl-CoA acyltransferase: fadA1.
Step 9: Lauroyl-CoA <=> 2-trans-Dodecenoyl-CoA. Lauroyl-CoA + FAD <=> 2-trans-Dodecenoyl-CoA + FADH2 (R03857, EC 1.3.8.7). Catalysed by acyl-CoA dehydrogenase: PGA2_c05140, PGA2_c12050, PGA2_c13710, acdA3.
Step 10: 2-trans-Dodecenoyl-CoA <=> (S)-3-Hydroxydodecanoyl-CoA. (S)-3-Hydroxydodecanoyl-CoA <=> 2-trans-Dodecenoyl-CoA + H2O (R04170, EC 4.2.1.17). Catalysed by 3-hydroxyacyl-CoA dehydrogenase / enoyl-CoA hydratase / 3-hydroxybutyryl-CoA epimerase: fadJ.
Step 11: (S)-3-Hydroxydodecanoyl-CoA <=> 3-Oxododecanoyl-CoA. (S)-3-Hydroxydodecanoyl-CoA + NAD+ <=> 3-Oxododecanoyl-CoA + NADH + H+ (R04741, EC 1.1.1.35). Catalysed by 3-hydroxyacyl-CoA dehydrogenase / enoyl-CoA hydratase / 3-hydroxybutyryl-CoA epimerase: fadJ; 3-hydroxyacyl-CoA dehydrogenase: PGA2_c03660.
Step 12: 3-Oxododecanoyl-CoA <=> Decanoyl-CoA + Acetyl-CoA. Decanoyl-CoA + Acetyl-CoA <=> CoA + 3-Oxododecanoyl-CoA (R04742, EC 2.3.1.16). Catalysed by acetyl-CoA acyltransferase: fadA1.
Step 13: Decanoyl-CoA <=> trans-Dec-2-enoyl-CoA. Decanoyl-CoA + FAD <=> trans-Dec-2-enoyl-CoA + FADH2 (R04754, EC 1.3.8.7). Catalysed by acyl-CoA dehydrogenase: PGA2_c05140, PGA2_c12050, PGA2_c13710, acdA3.
Step 14: trans-Dec-2-enoyl-CoA <=> (S)-Hydroxydecanoyl-CoA. (S)-Hydroxydecanoyl-CoA <=> trans-Dec-2-enoyl-CoA + H2O (R04744, EC 4.2.1.17). Catalysed by 3-hydroxyacyl-CoA dehydrogenase / enoyl-CoA hydratase / 3-hydroxybutyryl-CoA epimerase: fadJ.
Step 15: (S)-Hydroxydecanoyl-CoA <=> 3-Oxodecanoyl-CoA. (S)-Hydroxydecanoyl-CoA + NAD+ <=> 3-Oxodecanoyl-CoA + NADH + H+ (R04743, EC 1.1.1.35). Catalysed by 3-hydroxyacyl-CoA dehydrogenase: PGA2_c03660.
Step 16: 3-Oxodecanoyl-CoA <=> Octanoyl-CoA + Acetyl-CoA. Octanoyl-CoA + Acetyl-CoA <=> CoA + 3-Oxodecanoyl-CoA (R03778, EC 2.3.1.16). Catalysed by acetyl-CoA acyltransferase: fadA1.
Step 17: Octanoyl-CoA <=> trans-Oct-2-enoyl-CoA. Octanoyl-CoA + FAD <=> trans-Oct-2-enoyl-CoA + FADH2 (R03777, EC 1.3.8.7). Catalysed by acyl-CoA dehydrogenase: PGA2_c05140, PGA2_c12050, PGA2_c13710, acdA3.
Step 18: trans-Oct-2-enoyl-CoA <=> (S)-3-Hydroxyoctanoyl-CoA. (S)-3-Hydroxyoctanoyl-CoA <=> trans-Oct-2-enoyl-CoA + H2O (R04746, EC 4.2.1.17). Catalysed by 3-hydroxyacyl-CoA dehydrogenase / enoyl-CoA hydratase / 3-hydroxybutyryl-CoA epimerase: fadJ.
Step 19: (S)-3-Hydroxyoctanoyl-CoA <=> 3-Oxooctanoyl-CoA. (S)-3-Hydroxyoctanoyl-CoA + NAD+ <=> 3-Oxooctanoyl-CoA + NADH + H+ (R04745, EC 1.1.1.35). Catalysed by 3-hydroxyacyl-CoA dehydrogenase / enoyl-CoA hydratase / 3-hydroxybutyryl-CoA epimerase: fadJ; 3-hydroxyacyl-CoA dehydrogenase: PGA2_c03660.
Step 20: 3-Oxooctanoyl-CoA <=> Hexanoyl-CoA + Acetyl-CoA. Hexanoyl-CoA + Acetyl-CoA <=> CoA + 3-Oxooctanoyl-CoA (R04747, EC 2.3.1.16). Catalysed by acetyl-CoA acyltransferase: fadA1.
Step 21: Hexanoyl-CoA <=> trans-Hex-2-enoyl-CoA. Hexanoyl-CoA + FAD <=> trans-Hex-2-enoyl-CoA + FADH2 (R04751, EC 1.3.8.7). Catalysed by acyl-CoA dehydrogenase: PGA2_c05140, PGA2_c12050, PGA2_c13710, acdA3.
Step 22: trans-Hex-2-enoyl-CoA <=> (S)-Hydroxyhexanoyl-CoA. (S)-Hydroxyhexanoyl-CoA <=> trans-Hex-2-enoyl-CoA + H2O (R04749, EC 4.2.1.17). Catalysed by 3-hydroxyacyl-CoA dehydrogenase / enoyl-CoA hydratase / 3-hydroxybutyryl-CoA epimerase: fadJ.
Step 23: (S)-Hydroxyhexanoyl-CoA <=> 3-Oxohexanoyl-CoA. (S)-Hydroxyhexanoyl-CoA + NAD+ <=> 3-Oxohexanoyl-CoA + NADH + H+ (R04748, EC 1.1.1.35). Catalysed by 3-hydroxyacyl-CoA dehydrogenase / enoyl-CoA hydratase / 3-hydroxybutyryl-CoA epimerase: fadJ; 3-hydroxyacyl-CoA dehydrogenase: PGA2_c03660.
Step 24: 3-Oxohexanoyl-CoA <=> Butanoyl-CoA + Acetyl-CoA. Acetyl-CoA + Butanoyl-CoA <=> CoA + 3-Oxohexanoyl-CoA (R01177, EC 2.3.1.16, 2.3.1.9). Catalysed by acetyl-CoA C-acetyltransferase: phaA (PGA2_c02990), fadA1, fadA2 (PGA2_c12030), PGA2_c31450, phbA (PGA2_c32560).
Step 25: Butanoyl-CoA <=> Crotonoyl-CoA. Butanoyl-CoA + FAD <=> FADH2 + Crotonoyl-CoA (R01175, EC 1.3.8.7). Catalysed by acyl-CoA dehydrogenase: PGA2_c05140, PGA2_c12050, PGA2_c13710, acdA3.
Step 26: Crotonoyl-CoA <=> (S)-3-Hydroxybutanoyl-CoA. (S)-3-Hydroxybutanoyl-CoA <=> Crotonoyl-CoA + H2O (R03026, EC 4.2.1.150, 4.2.1.17). Catalysed by short-chain-enoyl-CoA hydratase: PGA2_c34680; 3-hydroxyacyl-CoA dehydrogenase / enoyl-CoA hydratase / 3-hydroxybutyryl-CoA epimerase: fadJ.
Step 27: (S)-3-Hydroxybutanoyl-CoA <=> Acetoacetyl-CoA. (S)-3-Hydroxybutanoyl-CoA + NAD+ <=> Acetoacetyl-CoA + NADH + H+ (R01975, EC 1.1.1.35). Catalysed by 3-hydroxyacyl-CoA dehydrogenase / enoyl-CoA hydratase / 3-hydroxybutyryl-CoA epimerase: fadJ; 3-hydroxyacyl-CoA dehydrogenase: PGA2_c03660.
Step 28: Acetoacetyl-CoA <=> Acetyl-CoA. 2 Acetyl-CoA <=> CoA + Acetoacetyl-CoA (R00238, EC 2.3.1.16, 2.3.1.9). Catalysed by acetyl-CoA C-acetyltransferase: phaA, fadA1, fadA2, PGA2_c31450, phbA.

## Ethylmalonyl pathway (module M00373, complete in this genome)
Step 1: Acetyl-CoA <=> Acetoacetyl-CoA. Reaction R00238 (phaA, fadA1, fadA2, PGA2_c31450, phbA), as in step 28 of module M00087.
Step 2: Acetoacetyl-CoA <=> (R)-3-Hydroxybutanoyl-CoA. (R)-3-Hydroxybutanoyl-CoA + NADP+ <=> Acetoacetyl-CoA + NADPH + H+ (R01977, EC 1.1.1.36). Catalysed by acetoacetyl-CoA reductase: phaB (PGA2_c02980).
Step 3: (R)-3-Hydroxybutanoyl-CoA <=> Crotonoyl-CoA. (R)-3-Hydroxybutanoyl-CoA <=> Crotonoyl-CoA + H2O (R03027, EC 4.2.1.55). Catalysed by 3-hydroxybutyryl-CoA dehydratase: PGA2_c22980.
Step 4: Crotonoyl-CoA <=> (2S)-Ethylmalonyl-CoA. (2S)-Ethylmalonyl-CoA + NADP+ <=> Crotonoyl-CoA + CO2 + NADPH + H+ (R09291, EC 1.3.1.85). Catalysed by crotonyl-CoA carboxylase/reductase: PGA2_c03420.
Step 5: (2S)-Ethylmalonyl-CoA <=> (2R)-Ethylmalonyl-CoA (R09979, EC 5.1.99.1). Catalysed by methylmalonyl-CoA/ethylmalonyl-CoA epimerase: PGA2_c22500.
Step 6: (2R)-Ethylmalonyl-CoA <=> (2S)-Methylsuccinyl-CoA (R09292, EC 5.4.99.63). Catalysed by ethylmalonyl-CoA mutase: mutB (PGA2_c03390).
Step 7: (2S)-Methylsuccinyl-CoA <=> 2-Methylfumaryl-CoA. (2S)-Methylsuccinyl-CoA + Electron-transferring flavoprotein <=> 2-Methylfumaryl-CoA + Reduced electron-transferring flavoprotein (R09293, EC 1.3.8.12). Catalysed by (2S)-methylsuccinyl-CoA dehydrogenase: PGA2_c29780.
Step 8: 2-Methylfumaryl-CoA <=> L-erythro-3-Methylmalyl-CoA. L-erythro-3-Methylmalyl-CoA <=> 2-Methylfumaryl-CoA + H2O (R05076, EC 4.2.1.148). Catalysed by 2-methylfumaryl-CoA hydratase: PGA2_c03270.
Step 9: L-erythro-3-Methylmalyl-CoA <=> Propanoyl-CoA + Glyoxylate. Propanoyl-CoA + Glyoxylate <=> L-erythro-3-Methylmalyl-CoA (R00934, EC 4.1.3.24). Catalysed by malyl-CoA/(S)-citramalyl-CoA lyase: PGA2_c28380.
Step 10: Glyoxylate <=> L-Malyl-CoA. L-Malyl-CoA <=> Acetyl-CoA + Glyoxylate (R00473, EC 4.1.3.24). Catalysed by malyl-CoA/(S)-citramalyl-CoA lyase: PGA2_c28380.
Step 11: L-Malyl-CoA <=> (S)-Malate. L-Malyl-CoA + H2O <=> (S)-Malate + CoA (R10612, EC 3.1.2.30). Catalysed by (3S)-malyl-CoA thioesterase: PGA2_c03240.
Step 12: From the product of step 9: Propanoyl-CoA <=> (S)-Methylmalonyl-CoA. ATP + Propanoyl-CoA + HCO3- <=> ADP + Orthophosphate + (S)-Methylmalonyl-CoA (R01859, EC 6.4.1.3). Catalysed by propionyl-CoA carboxylase alpha subunit: pccA (PGA2_c20490); propionyl-CoA carboxylase beta subunit: pccB (PGA2_c20530).
Step 13: (S)-Methylmalonyl-CoA <=> (R)-Methylmalonyl-CoA. (R)-Methylmalonyl-CoA <=> (S)-Methylmalonyl-CoA (R02765, EC 5.1.99.1). Catalysed by methylmalonyl-CoA/ethylmalonyl-CoA epimerase: PGA2_c22500.
Step 14: (R)-Methylmalonyl-CoA <=> Succinyl-CoA (R00833, EC 5.4.99.2). Catalysed by methylmalonyl-CoA mutase: bhbA (PGA2_c20460).

## Citrate cycle (TCA cycle, Krebs cycle) (module M00009, complete in this genome)
Step 1: Acetyl-CoA + Oxaloacetate <=> Citrate. Citrate + CoA <=> Acetyl-CoA + H2O + Oxaloacetate (R00351, EC 2.3.3.1, 2.3.3.5). Catalysed by citrate synthase: gltA1 (PGA2_c16800), gltA2 (PGA2_c26800).
Step 2: Citrate <=> Isocitrate. Citrate <=> cis-Aconitate + H2O (R01325, EC 4.2.1.3). Catalysed by aconitate hydratase: acnA (PGA2_c17920). Then: Isocitrate <=> cis-Aconitate + H2O (R01900, EC 4.2.1.3). Catalysed by aconitate hydratase: acnA. Alternatively: Citrate <=> Isocitrate (R01324, EC 4.2.1.3). Catalysed by aconitate hydratase: acnA.
Step 3: Isocitrate <=> 2-Oxoglutarate. Isocitrate + NADP+ <=> Oxalosuccinate + NADPH + H+ (R01899, EC 1.1.1.42). Catalysed by isocitrate dehydrogenase: icd (PGA2_c26340). Then: Oxalosuccinate <=> 2-Oxoglutarate + CO2 (R00268, EC 1.1.1.42). Catalysed by isocitrate dehydrogenase: icd. Alternatively: Isocitrate + NADP+ <=> 2-Oxoglutarate + CO2 + NADPH + H+ (R00267, EC 1.1.1.42). Catalysed by isocitrate dehydrogenase: icd.
Step 4: 2-Oxoglutarate + Enzyme N6-(lipoyl)lysine => [Dihydrolipoyllysine-residue succinyltransferase] S-succinyldihydrolipoyllysine. 2-Oxoglutarate + Thiamin diphosphate <=> 3-Carboxy-1-hydroxypropyl-ThPP + CO2 (R00621, EC 1.2.4.2). Catalysed by 2-oxoglutarate dehydrogenase E1 component: sucA (PGA2_c03170). Then: 3-Carboxy-1-hydroxypropyl-ThPP + Enzyme N6-(lipoyl)lysine <=> [Dihydrolipoyllysine-residue succinyltransferase] S-succinyldihydrolipoyllysine + Thiamin diphosphate (R03316, EC 1.2.4.2). Catalysed by 2-oxoglutarate dehydrogenase E1 component: sucA. Alternatively: 2-Oxoglutarate + Enzyme N6-(lipoyl)lysine <=> [Dihydrolipoyllysine-residue succinyltransferase] S-succinyldihydrolipoyllysine + CO2 (R01700, EC 1.2.4.2). Catalysed by 2-oxoglutarate dehydrogenase E1 component: sucA.
Step 5: [Dihydrolipoyllysine-residue succinyltransferase] S-succinyldihydrolipoyllysine => Succinyl-CoA + Enzyme N6-(dihydrolipoyl)lysine. Succinyl-CoA + Enzyme N6-(dihydrolipoyl)lysine <=> CoA + [Dihydrolipoyllysine-residue succinyltransferase] S-succinyldihydrolipoyllysine (R02570, EC 2.3.1.61). Catalysed by 2-oxoglutarate dehydrogenase E2 component (dihydrolipoamide succinyltransferase): sucB (PGA2_c03160).
Step 6: Enzyme N6-(dihydrolipoyl)lysine <=> Enzyme N6-(lipoyl)lysine. Enzyme N6-(dihydrolipoyl)lysine + NAD+ <=> Enzyme N6-(lipoyl)lysine + NADH + H+ (R07618, EC 1.8.1.4). Catalysed by dihydrolipoyl dehydrogenase: lpdA (PGA2_95p350), lpd (PGA2_c03140), lpdA1 (PGA2_c17190).
Step 7: Succinyl-CoA <=> Succinate. ATP + Succinate + CoA <=> ADP + Orthophosphate + Succinyl-CoA (R00405, EC 6.2.1.5). Catalysed by succinyl-CoA synthetase alpha subunit: sucD (PGA2_c03180); succinyl-CoA synthetase beta subunit: sucC (PGA2_c03190).
Step 8: Succinate <=> Fumarate. Quinone + Succinate <=> Hydroquinone + Fumarate (R02164, EC 1.3.5.1). Catalysed by succinate dehydrogenase flavoprotein subunit: sdhA (PGA2_c03320); succinate dehydrogenase iron-sulfur subunit: sdhB (PGA2_c03340); succinate dehydrogenase cytochrome b subunit: sdhC (PGA2_c03300); succinate dehydrogenase membrane anchor subunit: sdhD (PGA2_c03310).
Step 9: Fumarate <=> (S)-Malate. (S)-Malate <=> Fumarate + H2O (R01082, EC 4.2.1.2). Catalysed by fumarate hydratase, class II: fumC (PGA2_c13450).
Step 10: (S)-Malate <=> Oxaloacetate. (S)-Malate + NAD+ <=> Oxaloacetate + NADH + H+ (R00342, EC 1.1.1.37). Catalysed by malate dehydrogenase: mdh (PGA2_c03210).

## Valine/isoleucine biosynthesis, pyruvate => valine / 2-oxobutanoate => isoleucine (module M00019, complete in this genome)
Step 1: Pyruvate <=> (S)-2-Acetolactate. (S)-2-Acetolactate + CO2 <=> 2 Pyruvate (R00226, EC 2.2.1.6). Catalysed by acetolactate synthase I/II/III large subunit: PGA2_239p2050, budB (PGA2_c12330), ilvI (PGA2_c19100); acetolactate synthase I/III small subunit: ilvH (PGA2_c19110).
Step 2: (S)-2-Acetolactate <=> 3-Hydroxy-3-methyl-2-oxobutanoic acid (R05071, EC 1.1.1.86). Catalysed by ketol-acid reductoisomerase: ilvC (PGA2_c06140).
Step 3: 3-Hydroxy-3-methyl-2-oxobutanoic acid => (R)-2,3-Dihydroxy-3-methylbutanoate. (R)-2,3-Dihydroxy-3-methylbutanoate + NADP+ <=> 3-Hydroxy-3-methyl-2-oxobutanoic acid + NADPH + H+ (R04440, EC 1.1.1.86). Catalysed by ketol-acid reductoisomerase: ilvC.
* Alternative to steps 2-3: (S)-2-Acetolactate => (R)-2,3-Dihydroxy-3-methylbutanoate. (R)-2,3-Dihydroxy-3-methylbutanoate + NADP+ <=> (S)-2-Acetolactate + NADPH + H+ (R04439, EC 1.1.1.86). Catalysed by ketol-acid reductoisomerase: ilvC.
Step 4: (R)-2,3-Dihydroxy-3-methylbutanoate <=> 3-Methyl-2-oxobutanoic acid. (R)-2,3-Dihydroxy-3-methylbutanoate <=> 3-Methyl-2-oxobutanoic acid + H2O (R04441, EC 4.2.1.9). Catalysed by dihydroxy-acid dehydratase: livD (PGA2_c27410).
Step 5: 3-Methyl-2-oxobutanoic acid <=> L-Valine. L-Valine + 2-Oxoglutarate <=> 3-Methyl-2-oxobutanoic acid + L-Glutamate (R01214, EC 2.6.1.42). Catalysed by branched-chain amino acid aminotransferase: PGA2_c03570, ilvE (PGA2_c32320).
Step 6: New starting compound: 2-Oxobutanoate <=> (S)-2-Aceto-2-hydroxybutanoate. Pyruvate + 2-Oxobutanoate <=> (S)-2-Aceto-2-hydroxybutanoate + CO2 (R08648, EC 2.2.1.6). Catalysed by acetolactate synthase I/II/III large subunit: PGA2_239p2050, budB, ilvI; acetolactate synthase I/III small subunit: ilvH.
Step 7: (S)-2-Aceto-2-hydroxybutanoate <=> (R)-3-Hydroxy-3-methyl-2-oxopentanoate (R05069, EC 1.1.1.86). Catalysed by ketol-acid reductoisomerase: ilvC.
Step 8: (R)-3-Hydroxy-3-methyl-2-oxopentanoate => (R)-2,3-Dihydroxy-3-methylpentanoate. (R)-2,3-Dihydroxy-3-methylpentanoate + NADP+ <=> (R)-3-Hydroxy-3-methyl-2-oxopentanoate + NADPH + H+ (R05068, EC 1.1.1.86). Catalysed by ketol-acid reductoisomerase: ilvC.
Step 9: (R)-2,3-Dihydroxy-3-methylpentanoate <=> (S)-3-Methyl-2-oxopentanoic acid. (R)-2,3-Dihydroxy-3-methylpentanoate <=> (S)-3-Methyl-2-oxopentanoic acid + H2O (R05070, EC 4.2.1.9). Catalysed by dihydroxy-acid dehydratase: livD.
Step 10: (S)-3-Methyl-2-oxopentanoic acid <=> L-Isoleucine. L-Isoleucine + 2-Oxoglutarate <=> (S)-3-Methyl-2-oxopentanoic acid + L-Glutamate (R02199, EC 2.6.1.42). Catalysed by branched-chain amino acid aminotransferase: PGA2_c03570, ilvE.

## De novo purine biosynthesis, PRPP + glutamine => IMP (module M00048, complete in this genome)
Step 1: 5-Phospho-alpha-D-ribose 1-diphosphate + L-Glutamine <=> 5-Phosphoribosylamine. 5-Phosphoribosylamine + Diphosphate + L-Glutamate <=> L-Glutamine + 5-Phospho-alpha-D-ribose 1-diphosphate + H2O (R01072, EC 2.4.2.14). Catalysed by amidophosphoribosyltransferase: purF (PGA2_c10660).
Step 2: 5-Phosphoribosylamine <=> 5'-Phosphoribosylglycinamide. ATP + 5-Phosphoribosylamine + Glycine <=> ADP + Orthophosphate + 5'-Phosphoribosylglycinamide (R04144, EC 6.3.4.13). Catalysed by phosphoribosylamine---glycine ligase: purD (PGA2_c21570).
Step 3: 5'-Phosphoribosylglycinamide <=> 5'-Phosphoribosyl-N-formylglycinamide. 10-Formyltetrahydrofolate + 5'-Phosphoribosylglycinamide <=> Tetrahydrofolate + 5'-Phosphoribosyl-N-formylglycinamide (R04325, EC 2.1.2.2). Catalysed by phosphoribosylglycinamide formyltransferase 1: purN (PGA2_c13220).
Step 4: 5'-Phosphoribosyl-N-formylglycinamide <=> 2-(Formamido)-N1-(5'-phosphoribosyl)acetamidine. ATP + 5'-Phosphoribosyl-N-formylglycinamide + L-Glutamine + H2O <=> ADP + Orthophosphate + 2-(Formamido)-N1-(5'-phosphoribosyl)acetamidine + L-Glutamate (R04463, EC 6.3.5.3). Catalysed by phosphoribosylformylglycinamidine synthase subunit PurS: purS (PGA2_c13350); phosphoribosylformylglycinamidine synthase subunit PurQ / glutaminase: purQ (PGA2_c13360); phosphoribosylformylglycinamidine synthase subunit PurL: purL (PGA2_c16940).
Step 5: 2-(Formamido)-N1-(5'-phosphoribosyl)acetamidine <=> Aminoimidazole ribotide. ATP + 2-(Formamido)-N1-(5'-phosphoribosyl)acetamidine <=> ADP + Orthophosphate + Aminoimidazole ribotide (R04208, EC 6.3.3.1). Catalysed by phosphoribosylformylglycinamidine cyclo-ligase: purM (PGA2_c13210).
Step 6: Aminoimidazole ribotide <=> 5-Carboxyamino-1-(5-phospho-D-ribosyl)imidazole. ATP + Aminoimidazole ribotide + HCO3- <=> ADP + Orthophosphate + 5-Carboxyamino-1-(5-phospho-D-ribosyl)imidazole (R07404, EC 6.3.4.18). Catalysed by 5-(carboxyamino)imidazole ribonucleotide synthase: purK (PGA2_c22870).
Step 7: 5-Carboxyamino-1-(5-phospho-D-ribosyl)imidazole <=> 1-(5-Phospho-D-ribosyl)-5-amino-4-imidazolecarboxylate (R07405, EC 5.4.99.18). Catalysed by 5-(carboxyamino)imidazole ribonucleotide mutase: purE (PGA2_c22860).
Step 8: 1-(5-Phospho-D-ribosyl)-5-amino-4-imidazolecarboxylate <=> 1-(5'-Phosphoribosyl)-5-amino-4-(N-succinocarboxamide)-imidazole. ATP + 1-(5-Phospho-D-ribosyl)-5-amino-4-imidazolecarboxylate + L-Aspartate <=> ADP + Orthophosphate + 1-(5'-Phosphoribosyl)-5-amino-4-(N-succinocarboxamide)-imidazole (R04591, EC 6.3.2.6). Catalysed by phosphoribosylaminoimidazole-succinocarboxamide synthase: purC (PGA2_c13340).
